Drug metabolism in Segatella copri DSM 18205
Subsystem of Prevotella copri CB7 DSM 18205 (maitevs/proyecto_redes), a genome-scale metabolic model of Segatella copri DSM 18205. It holds 174 reactions and 10 genes.
The model file names no subsystems; reactions are grouped by the subsystem or pathway that their identifiers have in BiGG, VMH, KEGG or MetaCyc, so a group may be only a fragment of its pathway.

1. Chloramphenicol Microbiota nitroreduction
   Chloramphenicol + Proton + Nicotinamide adenine dinucleotide phosphate - reduced <-> Water + Nicotinamide adenine dinucleotide phosphate + Nitrosochloramphenicol  (cytosol)
   Genes: 537011_5_1252_peg or 537011_5_1408_peg or 537011_5_1773_peg or 537011_5_3742_peg or 537011_5_4352_peg or 537011_5_4923_peg

2. Clonazepam Microbiota nitroreduction
   Clonazepam + 3 Proton + 3 Nicotinamide adenine dinucleotide phosphate - reduced <-> 7-Aminoclonazepam + 2 Water + 3 Nicotinamide adenine dinucleotide phosphate  (cytosol)
   Genes: 537011_5_1252_peg or 537011_5_1408_peg or 537011_5_1773_peg or 537011_5_3742_peg or 537011_5_4352_peg or 537011_5_4923_peg

3. Cytidine Deaminase (Gemcitabine)
   Gemcitabine + Water + Proton -> 2,2-Difluorodeoxyuridine + Ammonium  (cytosol)
   Genes: 537011_5_1277_peg or 537011_5_5479_peg

4. Nitrazepam Microbiota nitroreduction
   3 Proton + 3 Nicotinamide adenine dinucleotide phosphate - reduced + Nitrazepam, Benzalin, Neozepam <-> 7-Amino Nitrozepam + 2 Water + 3 Nicotinamide adenine dinucleotide phosphate  (cytosol)
   Genes: 537011_5_1252_peg or 537011_5_1408_peg or 537011_5_1773_peg or 537011_5_3742_peg or 537011_5_4352_peg or 537011_5_4923_peg

5. B-Galactosidase (Lactulose), Extracellular, periplasmatic
   Water + Lactulose -> D-Fructose + D-Galactose  (periplasm)

6. Pyrimidine-Nucleoside Phosphorylase (Brivudine)
   2 Brivudine + O2 + 2 Hydrogenphosphate -> 2 (E)-5-(2-Bromovinyl)Uracil + 2 Alpha-D-ribose 1-phosphate  (cytosol)
   Genes: 537011_5_2132_17_peg or 537011_5_2982_17_peg

7. Pyrimidine-Nucleoside Phosphorylase (Sorivudine)
   Hydrogenphosphate + Sorivudine -> (E)-5-(2-Bromovinyl)Uracil + Alpha-D-ribose 1-phosphate  (cytosol)
   Genes: 537011_5_2132_17_peg or 537011_5_2982_17_peg

8. 1-hydroxy S-ibuprofen beta-glucuronidase  extracellular, periplasmatic
   1-hydroxy-S-ibuprofen-glucuronide + Water -> 1-hydroxy-S-ibuprofen + D-glucuronate + Proton  (periplasm)

9. 1-OH-midazolam-glucuronide beta-glucuronidase  extracellular, periplasmatic
   1-OH-midazolam-glucuronide + Water -> 1-OH-midazolam + D-glucuronate  (periplasm)

10. 2-hydroxy-atorvastatin-acyl-glucuronide beta-glucuronidase  extracellular, periplasmatic
   2-hydroxy-atorvastatin-acyl-glucuronide + Water -> 2-hydroxy-atorvastatin acid / ortho-hydroxy-atorvastatin acid + D-glucuronate + Proton  (periplasm)

11. 2-hydroxy-atorvastatin-lactone-glucuronide beta-glucuronidase  extracellular, periplasmatic
   2-hydroxy-atorvastatin-lactone-glucuronide + Water -> 2-hydroxy-atorvastatin-lactone / ortho-hydroxy-atorvastatin lactone + D-glucuronate  (periplasm)

12. 2-hydroxy-S-ibuprofen beta-glucuronidase  extracellular, periplasmatic
   2-hydroxy-S-ibuprofen-glucuronide + Water -> 2-hydroxy-S-ibuprofen + D-glucuronate + Proton  (periplasm)

13. 2-Hydroxy Carbamazepine Glucuronide beta-glucuronidase  extracellular, periplasmatic
   2-Hydroxy Carbamazepine Glucuronide + Water -> 2-Hydroxycarbamazepine + D-glucuronate  (periplasm)

14. 2-Hydroxymetronidazole Glucuronide beta-glucuronidase  extracellular, periplasmatic
   2-Hydroxymetronidazole Glucuronide + Water -> 2-Hydroxymetronidazole + D-glucuronate  (periplasm)

15. 3-hydroxy S-ibuprofen beta-glucuronidase  extracellular, periplasmatic
   3-hydroxy-S-ibuprofen-glucuronide + Water -> 3-hydroxy-S-ibuprofen + D-glucuronate + Proton  (periplasm)

16. 3-Hydroxy Carbamazepine Glucuronide beta-glucuronidase  extracellular, periplasmatic
   3-Hydroxy Carbamazepine Glucuronide + Water -> 3-Hydroxycarbamazepine + D-glucuronate  (periplasm)

17. 3-Hydroxydesloratadine Glucuronide beta-glucuronidase  extracellular, periplasmatic
   3-Hydroxydesloratadine Glucuronide + Water -> 3-Hydroxydesloratadine + D-glucuronate  (periplasm)

18. 3-Hydroxy N-Desethylamiodarone Glucuronide (3-Hydroxy_MDEA_Glc) (M15) beta-glucuronidase  extracellular, periplasmatic
   3-Hydroxy-N-desethylamiodarone Glucuronide (3-Hydroxy-MDEA-Glc) (M15) + Water -> 3-Hydroxy-N-desethylamiodarone (3-Hydroxy-MDEA) (M8) + D-glucuronate  (periplasm)

19. 3-Hydroxymorphinan O-Glucuronide beta-glucuronidase  extracellular, periplasmatic
   3-Hydroxymorphinan O-Glucuronide + Water -> 3-Hydroxymorphinan + D-glucuronate  (periplasm)

20. 4-Dehydroxytempol 1-O-Glucuronide beta-glucuronidase  extracellular, periplasmatic
   Water + 4-Dehydroxytempol 1-O-Glucuronide -> D-glucuronate + 4-Dehydroxytempol  (periplasm)

21. 4-OH-midazolam-glucuronide beta-glucuronidase  extracellular, periplasmatic
   4-OH-midazolam-glucuronide + Water -> 4-OH-midazolam + D-glucuronate  (periplasm)

22. 4-Hydroxydiclofenac Glucuronide beta-glucuronidase  extracellular, periplasmatic
   Water + 4-Hydroxydiclofenac Glucuronide -> D-glucuronate + 4-Hydroxydiclofenac  (periplasm)

23. 4-Hydroxybenzyl Ketoprofen Glucuronide beta-glucuronidase  extracellular, periplasmatic
   Water + 4-Hydroxybenzyl Ketoprofen Glucuronide -> D-glucuronate + 4-Hydroxybenzyl Ketoprofen  (periplasm)

24. 4-Hydroxy Levamisole Glucuronide beta-glucuronidase  extracellular, periplasmatic
   4-Hydroxy Levamisole Glucuronide + Water -> 4-Hydroxy Levamisole (M1) + D-glucuronate  (periplasm)

25. 4-Hydroxymethamphetamine Glucuronide beta-glucuronidase  extracellular, periplasmatic
   Water + 4-Hydroxymethamphetamine Glucuronide -> D-glucuronate + 4-Hydroxymethamphetamine  (periplasm)

26. 4-Hydroxypropranolol Glucuronide beta-glucuronidase  extracellular, periplasmatic
   4-Hydroxypropranolol Glucuronide + Water -> 4-Hydroxypropanolol + D-glucuronate  (periplasm)

27. 4-Hydroxy Triazolam Glucuronide beta-glucuronidase  extracellular, periplasmatic
   4-Hydroxy Triazolam Glucuronide + Water -> 4-Hydroxytriazolam + D-glucuronate  (periplasm)

28. 4-Hydroxyvoriconazole Glucuronide beta-glucuronidase  extracellular, periplasmatic
   Water + 4-Hydroxyvoriconazole Glucuronide -> D-glucuronate + 4-Hydroxyvoriconazole  (periplasm)

29. 5-hydroxy-fluvastatin-glucuronide beta-glucuronidase  extracellular, periplasmatic
   5-hydroxy-fluvastatin-glucuronide + Water -> 5-hydroxy-fluvastatin + D-glucuronate  (periplasm)

30. 5-Hydroxy-Sulfapyridine-O-Glucuronide beta-glucuronidase  extracellular, periplasmatic
   5-Hydroxy-Sulfapyridine-O-Glucuronide + Water -> 5-Hydroxy-Sulfapyridine + D-glucuronate + Proton  (periplasm)

31. 6-beta-OH-gliclazide-glucuronide beta-glucuronidase  extracellular, periplasmatic
   6-beta-OH-gliclazide-glucuronide + Water -> 6-beta-OH-gliclazide + D-glucuronate  (periplasm)

32. 6-hydroxy-fluvastatin-glucuronide beta-glucuronidase  extracellular, periplasmatic
   6-hydroxy-fluvastatin-glucuronide + Water -> 6-hydroxy-fluvastatin + D-glucuronate  (periplasm)

33. 7-beta-OH-gliclazide beta-glucuronidase  extracellular, periplasmatic
   7-beta-OH-gliclazide-glucuronide + Water -> 7-beta-OH-gliclazide + D-glucuronate  (periplasm)

34. 7-hydroxy-Efavirenz Glucuronide beta-glucuronidase  extracellular, periplasmatic
   Water + 7-hydroxy-Efavirenz Glucuronide -> D-glucuronate + 7-hydroxy-Efavirenz  (periplasm)

35. 8 14-Dihydroxyefavirenz Glucuronide beta-glucuronidase  extracellular, periplasmatic
   Water + 8,14-Dihydroxyefavirenz Glucuronide -> D-glucuronate + 8,14-Dihydroxyefavirenz  (periplasm)

36. 8-hydroxy-Efavirenz Glucuronide beta-glucuronidase  extracellular, periplasmatic
   Water + 8-hydroxy-Efavirenz Glucuronide -> D-glucuronate + 8-hydroxy-Efavirenz  (periplasm)

37. Acetaminophen glucuronide beta-glucuronidase  extracellular, periplasmatic
   Acetaminophen glucuronide + Water -> Acetaminophen/ paracetamol + D-glucuronate  (periplasm)

38. Acetaminophen Glucuronide beta-glucuronidase  extracellular, periplasmatic
   Acetaminophen Glucuronide + Water -> Acetaminophen/ paracetamol + D-glucuronate  (periplasm)

39. Acetyl 4-Aminobenzoylglycine Glucuronide beta-glucuronidase  extracellular, periplasmatic
   Acetyl 4-Aminobenzoylglycine Glucuronide + Water -> Acetyl 4-Aminobenzoylglycine + D-glucuronate  (periplasm)

40. 4-Hydroxyalprazolam Glucuronide beta-glucuronidase  extracellular, periplasmatic
   4-Hydroxyalprazolam Glucuronide + Water -> 4-Hydroxyalprazolam + D-glucuronate  (periplasm)

41. Alpha-Hydroxyalprazolam Glucuronide beta-glucuronidase  extracellular, periplasmatic
   Alpha-Hydroxyalprazolam Glucuronide + Water -> Alpha-Hydroxyalprazolam + D-glucuronate  (periplasm)

42. Desmethylalfentanil Glucuronide (AM14 Glucuronide) beta-glucuronidase  extracellular, periplasmatic
   Water + Desmethylalfentanil Glucuronide (AM14 Glucuronide) -> D-glucuronate + Desmethylalfentanil (AM14)  (periplasm)

43. AM1c-glucuronide (cyclosporine) beta-glucuronidase  extracellular, periplasmatic
   AM1c-glucuronide (cyclosporine) + Water -> AM1c (cyclosporine) + D-glucuronate  (periplasm)

44. N-(4-Hydroxyphenyl)Propanamide Glucuronide (AM5 Glucuronide) beta-glucuronidase  extracellular, periplasmatic
   Water + N-(4-Hydroxyphenyl)Propanamide Glucuronide (AM5 Glucuronide) -> D-glucuronate + N-(4-Hydroxyphenyl)Propanamide (AM5)  (periplasm)

45. Desmethylnoralfentanil Glucuronide (AM6 Glucuronide) beta-glucuronidase  extracellular, periplasmatic
   Water + Desmethylnoralfentanil Glucuronide (AM6 Glucuronide) -> D-glucuronate + Desmethylnoralfentanil (AM6)  (periplasm)

46. Carboxylamiodarone Glucuronide (M19) beta-glucuronidase  extracellular, periplasmatic
   Water + Carboxylamiodarone Glucuronide (M19) -> D-glucuronate + Carboxylamiodarone (M12)  (periplasm)

47. Amiodarone Glucuronide (M16) beta-glucuronidase  extracellular, periplasmatic
   Water + Amiodarone Glucuronide (M16) -> D-glucuronate + Amiodarone  (periplasm)

48. Amantadine M6 Glucuronide beta-glucuronidase  extracellular, periplasmatic
   Amantadine M6 Glucuronide + Water -> Oxidation Product Of M3 M6 + D-glucuronate  (periplasm)

49. 4-Aminobenzoylglycine Glucuronide beta-glucuronidase  extracellular, periplasmatic
   4-Aminobenzoylglycine Glucuronide + Water -> 4-Aminobenzoylglycine + D-glucuronate  (periplasm)

50. Atorvastatin-acyl-glucuronide / G2 beta-glucuronidase  extracellular, periplasmatic
   Atorvastatin-acyl-glucuronide / G2 -> Atorvastatin-lactone + D-glucuronate  (periplasm)

51. Atorvastatin-ether-glucuronide -G1 beta-glucuronidase  extracellular, periplasmatic
   Water + Atorvastatin-ether-glucuronide -G1 -> D-glucuronate + Atorvastatin acid  (periplasm)

52. Atorvastatin-lactone-ether-glucuronide / G3 beta-glucuronidase  extracellular, periplasmatic
   Atorvastatin-lactone-ether-glucuronide / G3 + Water -> Atorvastatin-lactone + D-glucuronate  (periplasm)

53. Bis-(P-Hydroxy-Phenyl)-Pyridyl-2-Methane Glucuronide beta-glucuronidase  extracellular, periplasmatic
   Bis-(P-Hydroxy-Phenyl)-Pyridyl-2-Methane Glucuronide + Water -> (Bis-(P-Hydroxyphenyl)-Pyridyl-2-Methane + D-glucuronate + Proton  (periplasm)

54. BILR M10 beta-glucuronidase  extracellular, periplasmatic
   BILR M10 + Water -> BILR 355 + D-glucuronate + Proton  (periplasm)

55. BILR M12 beta-glucuronidase  extracellular, periplasmatic
   BILR M12 + Water -> BILR M7 + D-glucuronate + Proton  (periplasm)

56. BILR M15 beta-glucuronidase  extracellular, periplasmatic
   BILR M15 + Water -> BILR M14 + D-glucuronate + Proton  (periplasm)

57. BILR M16 beta-glucuronidase  extracellular, periplasmatic
   BILR M16 + Water -> BILR 355 + D-glucuronate + Proton  (periplasm)

58. Bosentan Glucuronide beta-glucuronidase  extracellular, periplasmatic
   Water + Bosentan Glucuronide -> D-glucuronate + Bosentan  (periplasm)

59. Benzoic acid glucuronide beta-glucuronidase  extracellular, periplasmatic
   Benzoic Acid Glucuronide + Water -> Benzoate + D-glucuronate + Proton  (periplasm)

60. S-carboxy ibuprofen beta-glucuronidase  extracellular, periplasmatic
   S-carboxy ibuprofen glucuronide + Water -> S-carboxy ibuprofen + D-glucuronate + Proton  (periplasm)

61. Carbamazepine Glucuronide beta-glucuronidase  extracellular, periplasmatic
   Carbamazepine Glucuronide + Water -> Carbamazepine + D-glucuronate  (periplasm)

62. CD6168 Glucuronide beta-glucuronidase  extracellular, periplasmatic
   CD6168 Glucuronide + Water -> CD6168 + D-glucuronate + 2 Proton  (periplasm)

63. Chloramphenicol 3-Glucuronide beta-glucuronidase  extracellular, periplasmatic
   Chloramphenicol 3-Glucuronide + Water -> Chloramphenicol + D-glucuronate  (periplasm)

64. Carboxycelecoxib Glucuronide beta-glucuronidase  extracellular, periplasmatic
   Carboxycelecoxib Glucuronide + Water -> Carboxycelecoxib + D-glucuronate + Proton  (periplasm)

65. Celecoxib Glucuronide beta-glucuronidase  extracellular, periplasmatic
   Celecoxib Glucuronide + Water -> Celecoxib + D-glucuronate  (periplasm)

66. Clopidogrel Acyl-Beta-D-Glucuronide beta-glucuronidase  extracellular, periplasmatic
   Clopidogrel Acyl-Beta-D-glucuronide + Water -> Clopidogrel Carboxylic Acid + D-glucuronate  (periplasm)

67. Cerivastatin-M1-glucuronide beta-glucuronidase  extracellular, periplasmatic
   Cerivastatin-M1-glucuronide + Water -> Cerivastatin-M1 + D-glucuronate  (periplasm)

68. Cerivastatin-M23-glucuronide beta-glucuronidase  extracellular, periplasmatic
   Cerivastatin-M23-glucuronide + Water -> Cerivastatin-M23 + D-glucuronate  (periplasm)

69. Deaminated Amiodarone Glucuronide (M14) beta-glucuronidase  extracellular, periplasmatic
   Deaminated Amiodarone Glucuronide (M14) + Water -> Deaminated Amiodarone (M5) + D-glucuronate  (periplasm)

70. Diclofenac Acyl Glucuronide beta-glucuronidase  extracellular, periplasmatic
   Diclofenac Acyl Glucuronide + Water -> Diclofenac + D-glucuronate + Proton  (periplasm)

71. Di-N-Desethylamiodarone Glucuronide Conjugate (DDEA_Glc) beta-glucuronidase  extracellular, periplasmatic
   Di-N-desethylamiodarone Glucuronide Conjugate (DDEA-Glc) + Water -> Di-N-desethylamiodarone (DDEA) + D-glucuronate  (periplasm)

72. Desmethylastemozole Glucuronide beta-glucuronidase  extracellular, periplasmatic
   Desmethylastemozole Glucuronide + Water -> Desmethylastemizole + D-glucuronate  (periplasm)

73. Digoxin 16-Glucuronide beta-glucuronidase  extracellular, periplasmatic
   Digoxin 16-Glucuronide + Water -> Digoxin + D-glucuronate  (periplasm)

74. Deleobuvir Glucuronide beta-glucuronidase  extracellular, periplasmatic
   Deleobuvir Glucuronide + Water -> Deleobuvir + D-glucuronate + 2 Proton  (periplasm)

75. Donepezil Metabolite M11 beta-glucuronidase  extracellular, periplasmatic
   Donepezil Metabolite M11 + Water -> 6-O-Desmethyldonepezil + D-glucuronate  (periplasm)

76. Donepezil Metabolite M12 beta-glucuronidase  extracellular, periplasmatic
   Donepezil Metabolite M12 + Water -> 5-O-Desmethyl Donepezil + D-glucuronate  (periplasm)

77. Donepezil Metabolite M13 beta-glucuronidase  extracellular, periplasmatic
   Donepezil Metabolite M13 + Water -> Donepezil Metabolite M9 + D-glucuronate  (periplasm)

78. Donepezil Metabolite M14 beta-glucuronidase  extracellular, periplasmatic
   Donepezil Metabolite M14 + Water -> Donepezil Metabolite M9 + D-glucuronate  (periplasm)

79. Etravarine Dihydroxylated Glucuronide beta-glucuronidase  extracellular, periplasmatic
   Etravarine Dihydroxylated Glucuronide + Water -> Etravarine Dihydroxylated (M4, M5, M6) + D-glucuronate  (periplasm)

80. Dihydroxyvoriconazole Glucuronide beta-glucuronidase  extracellular, periplasmatic
   Dihydroxyvoriconazole Glucuronide + Water -> Dihydroxyvoriconazole + D-glucuronate + Proton  (periplasm)

81. Dextrorphan O-Glucuronide beta-glucuronidase  extracellular, periplasmatic
   Dextrorphan O-Glucuronide + Water -> Dextrorphan + D-glucuronate  (periplasm)

82. Efavirenz Glucuronide beta-glucuronidase  extracellular, periplasmatic
   Water + Efavirenz Glucuronide -> D-glucuronate + Efavirenz  (periplasm)

83. Eltrombopag Glucuronide (M2) beta-glucuronidase  extracellular, periplasmatic
   Eltrombopag Glucuronide (M2) + Water -> Eltrombopag + D-glucuronate + Proton  (periplasm)

84. Eltrombopag M3 (Glucuronide Conjugate) beta-glucuronidase  extracellular, periplasmatic
   2 S-Adenosyl-L-homocysteine [cytosol] + Eltrombopag M3 (Glucuronide Conjugate) [periplasm] + 4 Proton [cytosol] + 2 Nicotinamide adenine dinucleotide - reduced [cytosol] -> 2 S-Adenosyl-L-methionine [cytosol] + D-glucuronate [periplasm] + 2 Nicotinamide adenine dinucleotide [cytosol] + Sb-611855 (Intermediate Of M3) [periplasm]

85. Eltrombopag M4 (Glucuronide Conjugate) beta-glucuronidase  extracellular, periplasmatic
   Eltrombopag M4 (Glucuronide Conjugate) + Water -> D-glucuronate + Proton + Sb-Y (Intermediate Of M4)  (periplasm)

86. Estradiol-17-glucuronide beta-glucuronidase  extracellular, periplasmatic
   17beta-estradiol 3-glucosiduronic acid + Water -> Estradiol + D-glucuronate + Proton  (periplasm)

87. Estriol-16-glucuronide beta-glucuronidase  extracellular, periplasmatic
   Water + 16-Glucuronide-estriol -> Estriol + D-glucuronate  (periplasm)

88. Estrone-3-glucuronide beta-glucuronidase  extracellular, periplasmatic
   Estrone 3-glucosiduronic acid + Water -> Estrone + D-glucuronate + Proton  (periplasm)

89. Ezetimibe Glucuronide beta-glucuronidase  extracellular, periplasmatic
   Ezetimibe Glucuronide + Water -> Ezetimibe + D-glucuronate  (periplasm)

90. Fluvstatin-glucuronide beta-glucuronidase  extracellular, periplasmatic
   Fluvstatin-glucuronide + Water -> Fluvastatin + D-glucuronate  (periplasm)

91. Des-isopropyl-dihydro-fluvastatin-tetranor-glucuronide beta-glucuronidase  extracellular, periplasmatic
   Des-isopropyl-dihydro-fluvastatin-tetranor-glucuronide + Water -> Des-isopropyl-dihydro-fluvastatin-tetranor + D-glucuronate + Proton  (periplasm)

92. Glucuronide-conjugate of 3-methoxy-acetaminophen beta-glucuronidase  extracellular, periplasmatic
   Water + Glucuronide-conjugate of 3-methoxy-acetaminophen -> D-glucuronate + 3-methoxy-acetaminophen  (periplasm)

93. Galantamine Glucuronide beta-glucuronidase  extracellular, periplasmatic
   Galantamine Glucuronide + Water -> D-glucuronate + Galantamine  (periplasm)

94. Gemfibrozil 1-O-Beta-Glucuronide beta-glucuronidase  extracellular, periplasmatic
   Gemfibrozil 1-O-Beta-Glucuronide + Water -> D-glucuronate + Gemfibrozil + Proton  (periplasm)

95. M3 Glucuronide beta-glucuronidase  extracellular, periplasmatic
   M3 Glucuronide + Water -> D-glucuronate + Gemfibrozil M3 (Benzoic Acid Metabolite) + Proton  (periplasm)

96. M2 Glucuronide beta-glucuronidase  extracellular, periplasmatic
   M2 Glucuronide + Water -> D-glucuronate + Gemfibrozil M2 (Benzyl Alcohol Metabolite) + Proton  (periplasm)

97. M1 Glucuronide beta-glucuronidase  extracellular, periplasmatic
   M1 Glucuronide + Water -> D-glucuronate + Gemfibrozil M1 (4-Ring Hydroxylated Metabolite) + Proton  (periplasm)

98. Glucuronide-thiomethyl-acetaminophen conjugate beta-glucuronidase  extracellular, periplasmatic
   Glucuronide-thiomethyl-acetaminophen conjugate + Water -> D-glucuronate + Thiomethyl-conjugate-acetaminophen  (periplasm)

99. Hesperetin 3 7-Diglucuronide beta-glucuronidase  extracellular, periplasmatic
   Water + Hesperetin 3,7-Diglucuronide -> D-glucuronate + Hesperetin 3-O-Glucuronide (Aglycone Of Hesperidin)  (periplasm)

100. Hesperetin 3-O-Glucuronide (Aglycone Of Hesperidin) beta-glucuronidase  extracellular, periplasmatic
   Water + Hesperetin 3-O-Glucuronide (Aglycone Of Hesperidin) -> D-glucuronate + Hesperetin  (periplasm)

101. Hesperetin 3 7-Diglucuronide beta-glucuronidase  extracellular, periplasmatic
   Water + Hesperetin 3,7-Diglucuronide -> D-glucuronate + Hesperetin 7-O-Glucuronide (Aglycone Of Hesperidin)  (periplasm)

102. Hesperetin 7-O-Glucuronide (Aglycone Of Hesperidin) beta-glucuronidase  extracellular, periplasmatic
   Water + Hesperetin 7-O-Glucuronide (Aglycone Of Hesperidin) -> D-glucuronate + Hesperetin  (periplasm)

103. Hesperetin 3-O-Glucuronide 7-Sulfate beta-glucuronidase  extracellular, periplasmatic
   Water + Hesperetin 3-O-Glucuronide 7-Sulfate -> D-glucuronate + Hesperetin 7-O-Sulfate  (periplasm)

104. Hesperetin 7-O-Glucuronide 3-Sulfate beta-glucuronidase  extracellular, periplasmatic
   Water + Hesperetin 7-O-Glucuronide 3-Sulfate -> D-glucuronate + Hesperetin 3-O-Sulfate  (periplasm)

105. Ibuprofen acyl glucuronide beta-glucuronidase  extracellular, periplasmatic
   Water + Ibuprofen acyl glucuronide -> D-glucuronate + Proton + Ibuprofen-S  (periplasm)

106. Indomethacin Glucuronide beta-glucuronidase  extracellular, periplasmatic
   Water + Indomethacin Glucuronide -> D-glucuronate + Proton + Indomethacin  (periplasm)

107. Indanyl Glucuronide M1 beta-glucuronidase  extracellular, periplasmatic
   Water + Indanyl Glucuronide M1 -> D-glucuronate + Proton + Indinavir  (periplasm)

108. Isosorbide 5-Mononitrate 2-Beta-D-Glucuronide beta-glucuronidase  extracellular, periplasmatic
   Water + Isosorbide 5-Mononitrate 2-Beta-D-glucuronide -> D-glucuronate + Isosorbide 5-Mononitrate  (periplasm)

109. Ketoprofen Glucuronide beta-glucuronidase  extracellular, periplasmatic
   Water + Ketoprofen Glucuronide -> D-glucuronate + Proton + Ketoprofen (2-(3-Benzoylphenyl)Propionic Acid)  (periplasm)

110. Losartan-N1-glucuronide beta-glucuronidase  extracellular, periplasmatic
   Water + Losartan-N1-glucuronide -> D-glucuronate + Proton + Losartan  (periplasm)

111. Losartan-M4 (glucuronide derivative) beta-glucuronidase  extracellular, periplasmatic
   Water + Losartan-M4 (glucuronide derivative) -> D-glucuronate + Proton + Losartan-E3174/ losartan-M6  (periplasm)

112. Losartan-N2-glucuronide / Losartan-M7 beta-glucuronidase  extracellular, periplasmatic
   Water + Losartan-N2-glucuronide / Losartan-M7 -> D-glucuronate + Proton + Losartan  (periplasm)

113. Midazolam-glucuronide beta-glucuronidase  extracellular, periplasmatic
   Water + Midazolam-Glucuronide -> D-glucuronate + Midazolam + Proton  (periplasm)

114. Midazolam Glucuronide beta-glucuronidase  extracellular, periplasmatic
   Water + Midazolam Glucuronide -> D-glucuronate + Midazolam  (periplasm)

115. Misonidazole Glucuronide beta-glucuronidase  extracellular, periplasmatic
   Water + Misonidazole Glucuronide -> D-glucuronate + Misonidazole  (periplasm)

116. Morphine 3-Glucuronide beta-glucuronidase  extracellular, periplasmatic
   Water + Morphine 3-Glucuronide -> D-glucuronate + Morphine  (periplasm)

117. Morphine 6-Glucuronide beta-glucuronidase  extracellular, periplasmatic
   Water + Morphine 6-Glucuronide -> D-glucuronate + Morphine  (periplasm)

118. Metronidazole Beta-D-Glucuronide beta-glucuronidase  extracellular, periplasmatic
   Water + Metronidazole Beta-D-glucuronide -> D-glucuronate + Metronidazole  (periplasm)

119. Nisoldipine (M5) Glucuronide beta-glucuronidase  extracellular, periplasmatic
   Water + Nisoldipine (M5) Glucuronide -> D-glucuronate + Proton + Nisoldipine (M5)  (periplasm)

120. Norverapamil Glucuronide beta-glucuronidase  extracellular, periplasmatic
   Water + Proton + Norverapamil Glucuronide -> D-glucuronate + Norverapamil  (periplasm)

121. N-Hydroxylated Phenacetin Glucuronide beta-glucuronidase  extracellular, periplasmatic
   N-Hydroxylated Phenacetin Glucuronide + Water -> N-Hydroxylated Phenacetin + D-glucuronate  (periplasm)

122. O-Desmethylepigalantamine Glucuronide beta-glucuronidase  extracellular, periplasmatic
   Water + O-Desmethylepigalantamine Glucuronide -> D-glucuronate + O-Desmethylepigalantamine  (periplasm)

123. O-Desmethylgalantamine Glucuronide beta-glucuronidase  extracellular, periplasmatic
   Water + O-Desmethylgalantamine Glucuronide -> D-glucuronate + O-Desmethylgalantamine  (periplasm)

124. Etravarine Monohydroxylated Glucuronide (M7) beta-glucuronidase  extracellular, periplasmatic
   Water + Etravarine Monohydroxylated Glucuronide (M7) -> D-glucuronate + Proton + Etravarine Monohydroxylated (M1, M2, M3)  (periplasm)

125. Phenobarbital O-Glucuronide beta-glucuronidase  extracellular, periplasmatic
   Water + Phenobarbital O-Glucuronide -> D-glucuronate + P-Hydroxyphenobarbital  (periplasm)

126. 3-(3-hydroxyphenyl)propionate glucuronide beta-glucuronidase  extracellular, periplasmatic
   Water + 3-(3-Hydroxyphenyl)Propionate Glucuronide -> D-glucuronate + P-hydroxyphenylpropionic acid  (periplasm)

127. Phenacetin Glucuronide beta-glucuronidase  extracellular, periplasmatic
   Water + Phenacetin Glucuronide -> N-Hydroxylated Phenacetin + D-glucuronate  (periplasm)

128. Probenecid Acyl Beta-D-Glucuronide beta-glucuronidase  extracellular, periplasmatic
   Water + Probenecid Acyl Beta-D-glucuronide -> D-glucuronate + Proton + Probenecid  (periplasm)

129. Prontosil Glucuronide beta-glucuronidase  extracellular, periplasmatic
   Water + Prontosil Glucuronide -> D-glucuronate + Prontosil  (periplasm)

130. Propranolol Glucuronide beta-glucuronidase  extracellular, periplasmatic
   Water + Propranolol Glucuronide -> D-glucuronate + Propranolol  (periplasm)

131. Paroxetine Mii Glucuronide beta-glucuronidase  extracellular, periplasmatic
   Water + Paroxetine Mii Glucuronide -> D-glucuronate + Proton + Paroxetine Mii  (periplasm)

132. Paroxetine Mi Glucuronide beta-glucuronidase  extracellular, periplasmatic
   Water + Paroxetine Mi Glucuronide -> D-glucuronate + Proton + Paroxetine Mi  (periplasm)

133. Pitavastatin-glucuronide beta-glucuronidase  extracellular, periplasmatic
   Water + Pitavastatin-glucuronide -> Proton + D-glucuronate + Pitavastatin  (periplasm)

134. Pravastatin glucuronide beta-glucuronidase  extracellular, periplasmatic
   Water + Pravastatin glucuronide -> D-glucuronate + Pravastatin  (periplasm)

135. Lactam N-Glucuronide Of R406 beta-glucuronidase  extracellular, periplasmatic
   Water + Lactam-N-glucuronide Of R406 -> D-glucuronate + R406  (periplasm)

136. Glucuronide R529 beta-glucuronidase  extracellular, periplasmatic
   Water + Glucuronide R529 -> D-glucuronate + R529  (periplasm)

137. Regorafenib-glucuronide beta-glucuronidase  extracellular, periplasmatic
   Water + Regorafenib-N-ß-glucuronide -> D-glucuronate + Proton + Regorafenib  (periplasm)

138. Repaglinide Acyl-Beta-D-Glucuronide beta-glucuronidase  extracellular, periplasmatic
   Water + Repaglinide Acyl-Beta-D-glucuronide -> D-glucuronate + Proton + Repaglinide  (periplasm)

139. SKF 104557 Carbamyl Glucuronide beta-glucuronidase  extracellular, periplasmatic
   Water + SKF 104557 Carbamyl Glucuronide -> Carbon dioxide + D-glucuronate + Proton + SKF 104557 (N-Despropyl Ropinirole)  (periplasm)

140. SKF 96990 Glucuronide beta-glucuronidase  extracellular, periplasmatic
   Water + SKF 96990 Glucuronide -> D-glucuronate + SKF 96990  (periplasm)

141. SKF 89124 Glucuronide beta-glucuronidase  extracellular, periplasmatic
   Water + SKF 89124 Glucuronide -> D-glucuronate + Hydroxy Ropinirole  (periplasm)

142. Rosuvastatin-glucuronide beta-glucuronidase  extracellular, periplasmatic
   Water + Rosuvastatin-glucuronide -> Proton + D-glucuronate + Rosuvastatin  (periplasm)

143. SCH 488128 beta-glucuronidase  extracellular, periplasmatic
   Water + SCH 488128 -> Ezetimibe + D-glucuronate  (periplasm)

144. SCH 57871 Glucuronide beta-glucuronidase  extracellular, periplasmatic
   Water + SCH 57871 Glucuronide -> D-glucuronate + SCH 57871  (periplasm)

145. Nw 1689 Acyl Glucuronide beta-glucuronidase  extracellular, periplasmatic
   Water + Nw 1689 Acyl Glucuronide -> D-glucuronate + Proton + Nw 1689 (N-Dealkylated Safinamide)  (periplasm)

146. Sulfathiazole Glucuronide beta-glucuronidase  extracellular, periplasmatic
   Water + Sulfathiazole Glucuronide -> D-glucuronate + Sulfathiazole  (periplasm)

147. Simvastatin-acyl-glucuronide beta-glucuronidase  extracellular, periplasmatic
   Water + Simvastatin-acyl-glucuronide -> D-glucuronate + Proton + Simvastatin dihydroxy acid form  (periplasm)

148. 2-Sulfamoylacetylphenol Glucuronide beta-glucuronidase  extracellular, periplasmatic
   Water + 2-Sulfamoylacetylphenol Glucuronide -> D-glucuronate + 2-Sulfamoylacetylphenol  (periplasm)

149. SN38 glucuronide beta-glucuronidase  extracellular, periplasmatic
   Water + SN38 glucuronide -> D-glucuronate + SN-38  (periplasm)

150. Sulfinpyrazone Glucuronide beta-glucuronidase  extracellular, periplasmatic
   Water + Sulfinpyrazone Glucuronide -> D-glucuronate + Sulfinpyrazone + Proton  (periplasm)

151. Sulfinpyrazone Sulfone Glucuronide beta-glucuronidase  extracellular, periplasmatic
   Water + Sulfinpyrazone Sulfone Glucuronide -> D-glucuronate + Sulfinpyrazone Sulfone + Proton  (periplasm)

152. Sitagliptin M3 (Ether Glucuronide Conjugate Of A Hydroxylated Derivative) beta-glucuronidase  extracellular, periplasmatic
   Water + Sitagliptin M3 (Ether Glucuronide Conjugate Of A Hydroxylated Derivative) -> D-glucuronate + Sitagliptin  (periplasm)

153. Sitagliptin M4 (N-Carbomyl Glucuronide Conjugate) beta-glucuronidase  extracellular, periplasmatic
   Water + Proton + Sitagliptin M4 (N-Carbomyl Glucuronide Conjugate) -> Carbon dioxide + D-glucuronate + Sitagliptin  (periplasm)

154. S-4-Hydroxywarfarin Glucuronate beta-glucuronidase  extracellular, periplasmatic
   S-4-Hydroxywarfarin Glucuronate + Water -> S-4-Hydroxywarfarin + D-glucuronate + 2 Proton  (periplasm)

155. S-6-Hydroxywarfarin Glucuronate beta-glucuronidase  extracellular, periplasmatic
   S-6-Hydroxywarfarin Glucuronate + Water -> S-6-Hydroxywarfarin + D-glucuronate + 2 Proton  (periplasm)

156. N-(2-Methyl-3-Chlorophenyl)-Anthranilic Acid beta-glucuronidase  extracellular, periplasmatic
   Water + N-(2-Methyl-3-Chlorophenyl)-Anthranilic Acid -> D-glucuronate + Proton + Tolfenamic Acid  (periplasm)

157. Troglitazone Glucuronide beta-glucuronidase  extracellular, periplasmatic
   Water + Troglitazone Glucuronide -> D-glucuronate + Troglitazone  (periplasm)

158. N-(2-Hydroxymethyl-3-Chlorophenyl)-Anthranilic Acid beta-glucuronidase  extracellular, periplasmatic
   Water + Tolfenamic acid M1 -> D-glucuronate + Proton + Tolfenamic Acid 2  (periplasm)

159. N-(2-Hydroxymethyl-3-Chloro-4-Hydroxyphenyl)-Anthranilic Acid beta-glucuronidase  extracellular, periplasmatic
   Water + Tolfenamic acid M2 -> D-glucuronate + Proton + Tolfenamic Acid 2A  (periplasm)

160. N-(2-Formyl-3-Chlorophenyl) Anthranilic Acid beta-glucuronidase  extracellular, periplasmatic
   Water + Tolfenamic acid M3 -> D-glucuronate + Proton + Tolfenamic Acid 3  (periplasm)

161. Tolfenamic Acid M4A beta-glucuronidase  extracellular, periplasmatic
   Water + Tolfenamic Acid M4A -> D-glucuronate + Proton + Tolfenamic Acid 1A  (periplasm)

162. N-(2-Methyl-3- Chloro-4-Hydroxyphenyl)-Anthranilic Acid beta-glucuronidase  extracellular, periplasmatic
   Water + Tolfenamic acid M4 -> D-glucuronate + Proton + Tolfenamic Acid 1A  (periplasm)

163. Tolfenamic Acid M5A beta-glucuronidase  extracellular, periplasmatic
   Water + Tolfenamic Acid M5A -> D-glucuronate + Tolfenamic Acid 1B  (periplasm)

164. Tolfenamic Acid M5B beta-glucuronidase  extracellular, periplasmatic
   Water + Tolfenamic Acid M5B -> D-glucuronate + Tolfenamic acid M5  (periplasm)

165. N-(2-Methyl-3-Chloro-5-Hydroxyphenyl)-Anthranilic Acid beta-glucuronidase  extracellular, periplasmatic
   Water + Tolfenamic acid M5 -> D-glucuronate + Proton + Tolfenamic Acid 1B  (periplasm)

166. N-(2-Carboxy-3-Chlorophenyl)-Anthranilic Acid beta-glucuronidase  extracellular, periplasmatic
   Water + Tolfenamic acid M6 -> D-glucuronate + Proton + Tolfenamic Acid 4  (periplasm)

167. N-(2-Methyl-3-Chloro-4-Metoxyphenyl)-Anthranilic Acid beta-glucuronidase  extracellular, periplasmatic
   Water + Tolfenamic acid M9 -> D-glucuronate + Proton + Tolfenamic Acid 1X  (periplasm)

168. Telmisartan Glucuronide beta-glucuronidase  extracellular, periplasmatic
   Water + Telmisartan Glucuronide -> D-glucuronate + Proton + Telmisartan  (periplasm)

169. Tolcapone N-Acetyl Amino Glucuronide beta-glucuronidase  extracellular, periplasmatic
   Water + Tolcapone-N-acetyl Amino Glucuronide -> D-glucuronate + Tolcapone-N-acetyl Amino Metabolite  (periplasm)

170. Tolcapone Amine Glucuronide beta-glucuronidase  extracellular, periplasmatic
   Water + Tolcapone Amine Glucuronide -> D-glucuronate + Tolcapone Amine Derivative  (periplasm)

171. Tolcapone 3-Beta-D-Glucuronide beta-glucuronidase  extracellular, periplasmatic
   Water + Tolcapone 3-Beta-D-glucuronide -> D-glucuronate + Tolcapone  (periplasm)

172. Tempol 1-O-Glucuronide And 4-O-Glucoside beta-glucuronidase  extracellular, periplasmatic
   Water + Tempol 1-O-Glucuronide And 4-O-Glucoside -> D-glucuronate + Proton + Tempol 4-O-Glucoside  (periplasm)

173. Tempol 4-O-Glucuronide beta-glucuronidase  extracellular, periplasmatic
   Water + Tempol 4-O-Glucuronide -> D-glucuronate + Proton + Tempol Hydroxylamine  (periplasm)

174. Thiomethyl-sulphoxide-acetaminophen-glucuronide beta-glucuronidase  extracellular, periplasmatic
   Water + Thiomethyl-sulphoxide-acetaminophen-glucuronide -> D-glucuronate + Thiomethyl-sulphoxide-conjugate-acetaminophen  (periplasm)

Genes: 537011_5_1252_peg, 537011_5_1408_peg, 537011_5_1773_peg, 537011_5_3742_peg, 537011_5_4352_peg, 537011_5_4923_peg, 537011_5_1277_peg, 537011_5_5479_peg, 537011_5_2132_17_peg, 537011_5_2982_17_peg